Fatty acid degradation in Bacteroides salanitronis (strain DSM 18170 / JCM 13567 / BL78)
Subsystem of Path2Models BMID000000141882, a genome-scale metabolic model of Bacteroides salanitronis (strain DSM 18170 / JCM 13567 / BL78). It holds 3 reactions and 8 genes.
The model assigns no subsystems; reactions are grouped by the KEGG pathway of their KEGG reaction, so a group may be only a fragment of its pathway. Arrows are two-way because the pipeline did not curate directions.

1. Palmitate:CoA ligase (AMP-forming) (MNXR2003_i), EC 6.2.1.12, 6.2.1.3
   diphosphate(3-) + AMP + palmitoyl-CoA <-> palmitate + CoA + ATP  (intracellular)
   Genes: Bacsa_0194 or Bacsa_0938 or Bacsa_2054 or MetaCyc_GHA0_291_MONOMER or MetaCyc_GHA0_1045_MONOMER or MetaCyc_GHA0_2173_MONOMER

2. primary_alcohol:NAD+ oxidoreductase (MNXR5765_i), EC 1.1.1.1, 1.1.1.71
   H(+) + NADH(2-) + aldehyde <-> NAD(+) + a primary alcohol  (intracellular)
   Genes: MetaCyc_GHA0_1335_MONOMER or MetaCyc_GHA0_2555_MONOMER

3. (S)-3-Hydroxybutanoyl-CoA hydro-lyase (MNXR1863_i), EC 4.2.1.-, 4.2.1.116, 4.2.1.17, 4.2.1.55
   H2O + crotonoyl-CoA(4-) <-> (S)-3-hydroxybutanoyl-CoA(4-)  (intracellular)

Genes: Bacsa_0194, Bacsa_0938, Bacsa_2054, MetaCyc_GHA0_291_MONOMER, MetaCyc_GHA0_1045_MONOMER, MetaCyc_GHA0_2173_MONOMER, MetaCyc_GHA0_1335_MONOMER, MetaCyc_GHA0_2555_MONOMER